Folate biosynthesis in Meiothermus silvanus (strain ATCC 700542 / DSM 9946 / VI-R2)
Subsystem of Path2Models BMID000000141129, a genome-scale metabolic model of Meiothermus silvanus (strain ATCC 700542 / DSM 9946 / VI-R2). It holds 25 reactions and 20 genes.
The model assigns no subsystems; reactions are grouped by the KEGG pathway of their KEGG reaction, so a group may be only a fragment of its pathway. Arrows are two-way because the pipeline did not curate directions.

1. dihydrofolate:NAD+ oxidoreductase, EC 1.5.1.3
   H(+) + NADH(2-) + folate ⇌ dihydrofolate(2-) + NAD(+)  (intracellular)
   Genes: Mesil_0096

2. 5,6,7,8-tetrahydrofolate:NAD+ oxidoreductase, EC 1.5.1.3
   H(+) + NADH(2-) + dihydrofolate(2-) ⇌ (6S)-5,6,7,8-tetrahydrofolate + NAD(+)  (intracellular)
   Genes: Mesil_0096

3. 5,6,7,8-tetrahydrofolate:NAD+ oxidoreductase, EC 1.5.1.3
   2 H(+) + 2 NADH(2-) + folate ⇌ (6S)-5,6,7,8-tetrahydrofolate + 2 NAD(+)  (intracellular)
   Genes: Mesil_0096

4. 5,6,7,8-tetrahydrofolate:NADP+ oxidoreductase, EC 1.5.1.3
   H(+) + dihydrofolate(2-) + NADPH ⇌ NADP(+) + (6S)-5,6,7,8-tetrahydrofolate  (intracellular)
   Genes: Mesil_0096 or MetaCyc_GJ9Q_97_MONOMER

5. dihydrofolate:NADP+ oxidoreductase, EC 1.5.1.3
   H(+) + NADPH + folate ⇌ dihydrofolate(2-) + NADP(+)  (intracellular)
   Genes: Mesil_0096

6. 7,8-dihydropteroate:L-glutamate ligase (ADP-forming), EC 6.3.2.12, 6.3.2.17
   H(+) + dihydrofolate(2-) + ADP + phosphate ⇌ ATP + L-glutamate + 7,8-dihydropteroate  (intracellular)
   Genes: Mesil_0351 or Mesil_2502 or MetaCyc_GJ9Q_358_MONOMER

7. 2-amino-4-hydroxy-6-hydroxymethyl-7,8-dihydropteridine-diphosphate:4-aminobenzoate 2-amino-4-hydroxydihydropteridine-6-methenyltransferase, EC 2.5.1.15
   2-Amino-4-hydroxy-6-hydroxymethyl-7,8-dihydropteridine diphosphate + 4-aminobenzoate ⇌ diphosphate(3-) + 7,8-dihydropteroate  (intracellular)
   Genes: Mesil_0310 or MetaCyc_GJ9Q_314_MONOMER

8. 2-amino-4-hydroxy-6-hydroxymethyl-7,8-dihydropteridine:4-aminobenzoate 2-amino-4-hydroxydihydropteridine-6-methenyltransferase, EC 2.5.1.15
   H2O + 7,8-dihydropteroate ⇌ 4-aminobenzoate + 2-amino-6-(hydroxymethyl)-7,8-dihydropteridin-4-ol  (intracellular)
   Genes: Mesil_0310

9. ATP:2-amino-4-hydroxy-6-hydroxymethyl-7,8-dihydropteridine 6'-pyrophosphotransferase, EC 2.7.6.3
   H(+) + 2-Amino-4-hydroxy-6-hydroxymethyl-7,8-dihydropteridine diphosphate + AMP ⇌ ATP + 2-amino-6-(hydroxymethyl)-7,8-dihydropteridin-4-ol  (intracellular)
   Genes: Mesil_0349 or MetaCyc_GJ9Q_356_MONOMER

10. 2-amino-4-hydroxy-6-(D-erythro-1,2,3-trihydroxypropyl)-7,8-dihydropteridine glycolaldehyde-lyase, EC 4.1.2.25
   7,8-dihydroneopterin ⇌ glycolaldehyde + 2-amino-6-(hydroxymethyl)-7,8-dihydropteridin-4-ol  (intracellular)
   Genes: Mesil_0311 or MetaCyc_GJ9Q_315_MONOMER

11. 4-amino-4-deoxychorismate pyruvate-lyase, EC 4.1.3.38
   H(+) + pyruvate + 4-aminobenzoate ⇌ 4-amino-4-deoxychorismate(1-)  (intracellular)
   Genes: MetaCyc_GJ9Q_228_MONOMER

12. chorismate:L-glutamine aminotransferase, EC 2.6.1.85
   chorismate(2-) + L-glutamine zwitterion ⇌ 4-amino-4-deoxychorismate(1-) + L-glutamate  (intracellular)
   Genes: MetaCyc_GJ9Q_349_MONOMER

13. Tetrahydrofolyl-[Glu](n):L-glutamate gamma-ligase (ADP-forming), EC 6.3.2.17
   Tetrahydrofolyl-[Glu](n) + ATP + L-glutamate ⇌ Tetrahydrofolyl-[Glu](n) + ADP + phosphate  (intracellular)
   Genes: Mesil_0351 or Mesil_2502

14. Tetrahydrofolate:L-glutamate gamma-ligase (ADP-forming), EC 6.3.2.17
   ATP + (6S)-5,6,7,8-tetrahydrofolate + L-glutamate ⇌ a tetrahydrofolate-glutamate + ADP + phosphate  (intracellular)
   Genes: Mesil_0351 or Mesil_2502

15. GTP 8,9-lyase (cyclic pyranopterin monophosphate-forming), EC 4.1.99.18
   H2O + GTP ⇌ diphosphate(3-) + cyclic pyranopterin monophosphate hydrate  (intracellular)
   Genes: Mesil_0726 or Mesil_0918

16. R09395
   cyclic pyranopterin monophosphate hydrate + 2 a sulfur acceptor ⇌ Molybdopterin  (intracellular)
   Genes: Mesil_0334

17. R04638, EC 3.6.1.-, 3.6.1.n4
   H2O + 7,8-dihydroneopterin 3'-triphosphate(4-) ⇌ H(+) + diphosphate(3-) + 7,8-dihydroneopterin 3'-phosphate(2-)  (intracellular)

18. R04621, EC 3.6.1.-
   phosphate + 7,8-dihydroneopterin ⇌ 7,8-dihydroneopterin 3'-phosphate(2-) + H2O  (intracellular)

19. 5,6,7,8-tetrahydrofolate:NADP+ oxidoreductase, EC 1.5.1.3
   2 H(+) + 2 NADPH + folate ⇌ 2 NADP(+) + (6S)-5,6,7,8-tetrahydrofolate  (intracellular)
   Genes: Mesil_0096

20. 7-aminomethyl-7-carbaguanine:NADP+ oxidoreductase, EC 1.7.1.13
   3 H(+) + 7-cyano-7-deazaguanine + 2 NADPH ⇌ 7-ammoniomethyl-7-deazaguanine + 2 NADP(+)  (intracellular)

21. 2-Amino-4-hydroxy-6-(erythro-1,2,3-trihydroxypropyl) dihydropteridine triphosphate hydrolase, EC 3.5.4.16
   H(+) + H2O + 7,8-dihydroneopterin 3'-triphosphate(4-) ⇌ 2,5-Diamino-6-(5'-triphosphoryl-3',4'-trihydroxy-2'-oxopentyl)- amino-4-oxopyrimidine  (intracellular)
   Genes: Mesil_2932

22. 2,5-Diaminopyrimidine nucleoside triphosphate mutase, EC 3.5.4.16
   H(+) + triaminopyrimidine triphosphate ⇌ 2,5-Diamino-6-(5'-triphosphoryl-3',4'-trihydroxy-2'-oxopentyl)- amino-4-oxopyrimidine  (intracellular)
   Genes: Mesil_2932

23. GTP 8,9-hydrolase, EC 3.5.4.16
   H(+) + H2O + GTP ⇌ Formamidopyrimidine nucleoside triphosphate  (intracellular)
   Genes: Mesil_2932

24. formamidopyrimidine nucleoside triphosphate amidohydrolase, EC 3.5.4.16
   H2O + Formamidopyrimidine nucleoside triphosphate ⇌ 2 H(+) + formate + triaminopyrimidine triphosphate  (intracellular)
   Genes: Mesil_2932

25. 2-Amino-4-hydroxy-6-(erythro-1,2,3-trihydroxypropyl) dihydropteridine triphosphate phosphohydrolase (alkaline optimum), EC 3.1.3.1
   3 H2O + 7,8-dihydroneopterin 3'-triphosphate(4-) ⇌ 2 H(+) + 3 phosphate + 7,8-dihydroneopterin  (intracellular)
   Genes: Mesil_0227 or Mesil_3156 or Mesil_3306